One subsystem of OptFlux repository model iAF1260, a genome-scale metabolic model of Escherichia coli str. K-12 substr. MG1655: 10 reactions and 11 genes.

- L Alanine <=> D Alanine in the cytosol. alanine racemase (EC 5.1.1.1), encoded by alr [b4053] or dadX [b1190].
- D Alanine + FAD + H2O => FADH2 + Ammonium + Pyruvate in the cytosol. D Amino acid dehydrogenase (EC 1.4.99.1), encoded by dadA [b1189].
- 2 Oxoglutarate + L Alanine <=> L Glutamate + Pyruvate in the cytosol. L alanine transaminase (EC 2.6.1.2), no gene assigned.
- 2 Oxoglutarate + L Aspartate <=> L Glutamate + Oxaloacetate in the cytosol. aspartate transaminase (EC 2.6.1.1), encoded by aspC [b0928].
- L Asparagine + H2O => L Aspartate + Ammonium in the periplasm. L asparaginase (EC 3.5.1.1), encoded by ansB [b2957].
- 3 Methyl 2 oxobutanoate + L Alanine => Pyruvate + L Valine in the cytosol. Valine pyruvate aminotransferase (EC 2.6.1.66), encoded by avtA [b3572].
- L Asparagine + H2O => L Aspartate + Ammonium in the cytosol. L asparaginase (EC 3.5.1.1), encoded by ansA [b1767] or iaaA [b0828].
- L Aspartate + ATP + L Glutamine + H2O => AMP + L Asparagine + L Glutamate + H + Diphosphate in the cytosol. asparagine synthase glutamine hydrolysing (EC 6.3.5.4), encoded by asnB [b0674].
- L Aspartate + ATP + Ammonium => AMP + L Asparagine + H + Diphosphate in the cytosol. asparagine synthetase (EC 6.3.1.1), encoded by asnA [b3744].
- L Aspartate => Fumarate + Ammonium in the cytosol. L aspartase (EC 4.3.1.1), encoded by aspA [b4139].

Genes: alr, dadX, ansA, iaaA, ansB, asnB, asnA, aspA, aspC, dadA, avtA

Subsystem: Alanine and Aspartate Metabolism